One subsystem of Eco_iAF1260 (opencobra/cobratoolbox), a genome-scale metabolic model of Escherichia coli str. K-12 substr. MG1655: 4 reactions and 4 genes.

- 2 Glyoxylate + H -> 2 Hydroxy 3 oxopropanoate + CO2 in the cytosol. glyoxalate carboligase (EC 4.1.1.47), encoded by gcl.
- ATP + R Glycerate -> 3 Phospho D glycerate + ADP + H in the cytosol. glycerate kinase (EC 2.7.1.31), encoded by glxK.
- Glyoxylate + H + Nicotinamide adenine dinucleotide reduced -> Glycolate + NAD+ in the cytosol. Glycolate dehydrogenase NAD (EC 1.1.1.26, 1.1.1.29, 1.1.1.79), encoded by ghrB or ghrA.
- Glyoxylate + H + Nicotinamide adenine dinucleotide phosphate reduced -> Glycolate + NADP+ in the cytosol. Glycolate dehydrogenase NADP (EC 1.1.1.79), encoded by ghrB or ghrA.

Subsystem: Glyoxylate Metabolism